A KEGG organism pathway
Organism: Alteromonas sp. I4 (Prokaryotes > Bacteria > other Gammaproteobacteria > Alteromonas)
Derived from the reference map by orthology, which does not show that the pathway is active here.
Only part of this genome's gene assignments is listed here.

[Reaction sequence 1]
Step 1: Carbamoyl phosphate + L-Ornithine => L-Citrulline. Carbamoyl phosphate + L-Ornithine <=> Orthophosphate + L-Citrulline (R01398, EC 2.1.3.3). Catalysed by ornithine carbamoyltransferase: argF-1 (AltI4_03720).
Step 2: L-Citrulline + L-Aspartate => N-(L-Arginino)succinate. ATP + L-Citrulline + L-Aspartate <=> AMP + Diphosphate + N-(L-Arginino)succinate (R01954, EC 6.3.4.5). Catalysed by argininosuccinate synthase: argG (AltI4_03710).
Step 3: N-(L-Arginino)succinate => L-Arginine + Fumarate. N-(L-Arginino)succinate <=> Fumarate + L-Arginine (R01086, EC 4.3.2.1). Catalysed by argininosuccinate lyase: argH (AltI4_03700).

[Reaction sequence 2 (genes listed for only part of it)]
Step 1: L-Glutamate => N-Acetyl-L-glutamate. Acetyl-CoA + L-Glutamate <=> CoA + N-Acetyl-L-glutamate (R00259, EC 2.3.1.1). Catalysed by amino-acid N-acetyltransferase: argA (AltI4_03690).
Step 2: N-Acetyl-L-glutamate => N-Acetyl-L-glutamate 5-phosphate. ATP + N-Acetyl-L-glutamate <=> ADP + N-Acetyl-L-glutamate 5-phosphate (R02649, EC 2.7.2.8). Catalysed by acetylglutamate kinase: argB (AltI4_03730).
Step 3: N-Acetyl-L-glutamate 5-phosphate => N-Acetyl-L-glutamate 5-semialdehyde. N-Acetyl-L-glutamate 5-semialdehyde + Orthophosphate + NADP+ <=> N-Acetyl-L-glutamate 5-phosphate + NADPH + H+ (R03443, EC 1.2.1.38). Catalysed by N-acetyl-gamma-glutamyl-phosphate reductase: argC (AltI4_03740).
Step 4: N-Acetyl-L-glutamate 5-semialdehyde => N-Acetylornithine. N-Acetylornithine + 2-Oxoglutarate <=> N-Acetyl-L-glutamate 5-semialdehyde + L-Glutamate (R02283, EC 2.6.1.11). Catalysed by acetylornithine/N-succinyldiaminopimelate aminotransferase: argD (AltI4_03400).
Step 5: N-Acetylornithine + Carbamoyl phosphate => N-Acetyl-L-citrulline. Reaction R07245.
Step 6: N-Acetyl-L-citrulline => L-Citrulline. Reaction R09107.
Step 7: L-Citrulline + L-Aspartate => N-(L-Arginino)succinate. Reaction R01954 (argG), as in step 2 of reaction sequence 1.
Step 8: N-(L-Arginino)succinate => L-Arginine + Fumarate. Reaction R01086 (argH), as in step 3 of reaction sequence 1.

[Further reactions]
* L-Glutamine => Carbamoyl phosphate. 2 ATP + L-Glutamine + HCO3- + H2O <=> 2 ADP + Orthophosphate + L-Glutamate + Carbamoyl phosphate (R00575, EC 6.3.5.5). Catalysed by carbamoyl-phosphate synthase large subunit: carB (AltI4_15030); carbamoyl-phosphate synthase small subunit: carA (AltI4_15020).
* LysW-L-glutamate 5-semialdehyde => LysW-L-ornithine. LysW-L-glutamate 5-semialdehyde + L-Glutamate <=> LysW-L-ornithine + 2-Oxoglutarate (R10932, EC 2.6.1.-). Catalysed by [amino-group carrier protein]-gamma-(L-lysyl/L-ornithyl)-L-glutamate aminotransferase: gabT (AltI4_27570).
* L-Glutamine => Ammonia. L-Glutamine + H2O <=> L-Glutamate + Ammonia (R00256, EC 6.3.5.5). Catalysed by carbamoyl-phosphate synthase large subunit: carB; carbamoyl-phosphate synthase small subunit: carA.
* 2-Oxoglutarate => L-Glutamate. L-Aspartate + 2-Oxoglutarate <=> Oxaloacetate + L-Glutamate (R00355, EC 2.6.1.1). Catalysed by aspartate aminotransferase: aspC (AltI4_23440).

This pathway is Arginine biosynthesis - Alteromonas sp. I4.
KEGG pathway alto00220
Class: Metabolism > Amino acid metabolism

[Modules complete in this genome]
* Arginine biosynthesis, ornithine => arginine (M00844)
